Fatty Acid Degradation in an organism or community that the file does not name
Subsystem of 1208_or_mb1_mdr_rdr_dp_mb2_lib_bz_fix (JorgeAEP/JorgeEspejel_MasterThesis), a genome-scale metabolic model of an organism or community that the file does not name. It holds 4 reactions and 5 genes.
The model file names no subsystems; reactions are grouped by the subsystem or pathway that their identifiers have in BiGG, VMH, KEGG or MetaCyc, so a group may be only a fragment of its pathway.

reaction | equation | compartment | EC | gene rule | PMID
Fatty acid  CoA ligase  tetradecanoate | ATP + CoA + Tetradecanoate (n-C14:0) -> AMP + Diphosphate + Tetradecanoyl-CoA (n-C14:0CoA) | cytosol | - | GJPKOK_02175 or GJPKOK_02176 | -
Fatty acid  CoA ligase  octadecanoate | ATP + CoA + Octadecanoate (n-C18:0) <-> AMP + Diphosphate + Stearyl CoA n C180CoA | cytosol | 6.2.1.3 | GJPKOK_02175 or GJPKOK_02176 | -
3 hydroxyacyl CoA dehydratase  3 hydroxybutanoyl CoA | (S)-3-Hydroxybutanoyl-CoA <-> (R)-3-Hydroxybutyryl-CoA | cytosol | - | GJPKOK_02358 | -
HBCH | (S)-3-Hydroxybutanoyl-CoA + 4 H+ -> Crotonyl-CoA + H2O | cytosol | - | GJPKOK_00628 or GJPKOK_00912 | -

Genes: GJPKOK_02175, GJPKOK_02176, GJPKOK_02358, GJPKOK_00628, GJPKOK_00912